Streptomycin biosynthesis in Helicobacter cetorum MIT 99-5656
Subsystem of KBase model GCF_000259275.1, a genome-scale metabolic model of Helicobacter cetorum MIT 99-5656. It holds 5 reactions and 1 gene.
The model file names no subsystems; reactions are grouped by the subsystem or pathway that their identifiers have in BiGG, VMH, KEGG or MetaCyc, so a group may be only a fragment of its pathway.

1. ATP:D-glucose 6-phosphotransferase (rxn00216_c0), EC 2.7.1.1, 2.7.1.2
   ATP + D-Glucose <=> ADP + H+ + D-glucose-6-phosphate  (cytosol)
   Genes: HCD_RS08445

2. dTTP:alpha-D-glucose-1-phosphate thymidylyltransferase (rxn01675_c0), EC 2.7.7.24
   Glucose-1-phosphate + TTP => PPi + dTDPglucose  (cytosol)

3. dTDPglucose 4,6-hydro-lyase (rxn01997_c0), EC 4.2.1.46
   dTDPglucose => H2O + dTDP-4-oxo-6-deoxy-D-glucose  (cytosol)

4. dTDP-4-dehydro-6-deoxy-D-glucose 3,5-epimerase (rxn02000_c0), EC 5.1.3.13
   dTDP-4-oxo-6-deoxy-D-glucose => dTDP-4-oxo-L-rhamnose  (cytosol)

5. dTDP-6-deoxy-L-mannose:NADP+ 4-oxidoreductase (rxn02003_c0), EC 1.1.1.133
   NADPH + H+ + dTDP-4-oxo-L-rhamnose => NADP + dTDP-rhamnose  (cytosol)